AGORA2 Yersinia pseudotuberculosis B 6863: Cell wall biosynthesis
Organism: Yersinia pseudotuberculosis B 6863
39 reactions and 37 genes.

1. R07384 (CDPEAS)
   CMP + 2 H+ + Plasmenylethanolamine <-> 1-Alkenyl-2-acylglycerol + CDP-ethanolamine(1-)  (cytosol)
   Genes: mraY [WP_002210437.1] or QZ04_RS02210
   MetaNetX MNXR17268

2. Ethanolamine ammonia-lyase (ETHAAL), EC 4.3.1.7
   Ethanolamine -> Acetaldehyde + Ammonium  (cytosol)
   Genes: QZ04_RS10305 or purB [WP_002230790.1]
   Rhea 15316; KEGG R00749; MetaNetX MNXR97968

3. Ethanolamine phosphorylase (ETHAP), EC 4.99.1.-
   Ethanolamine + phosphate -> (2-Aminoethyl)phosphonate + Hydrogen peroxide  (cytosol)
   Genes: QZ04_RS12970 or QZ04_RS04430
   MetaNetX MNXR15609

4. glucosamine-1-phosphate N-acetyltransferase (G1PACT), EC 2.3.1.157
   Acetyl-CoA + D-Glucosamine 1-phosphate -> N-Acetyl-D-glucosamine 1-phosphate + CoA + H+  (cytosol)
   Genes: 1286086.3.741_5_4.peg
   MetaNetX MNXR2417

5. glutamine synthetase (uaaAgld) (GLNSP1), EC 6.3.1.2
   ATP + Ammonium + Undecaprenyl-diphospho-N-acetylmuramoyl-(N-acetylglucosamine)-L-alanyl-D-glutamyl-L-lysyl-D-alanyl-D-alanine -> ADP + H+ + phosphate + Undecaprenyl-diphospho-N-acetylmuramoyl-(N-acetylglucosamine)-L-alanyl-D-glutaminyl-L-lysyl-D-alanyl-D-alanine  (cytosol)
   Genes: QZ04_RS18460
   MetaNetX MNXR83019

6. Hexadecanoyl(palmitoyl)-glycerol-3-phosphate O-acyltransferase (HDG3PACT)
   Glycerol 3-phosphate + fa6coa,Iso-C16:0 CoA Isohexadecanoyl-CoA <-> 1-hexadecanoyl-sn-glycerol 3-phosphate + CoA  (cytosol)
   Genes: (QZ04_RS12720 or plsY [WP_002217581.1]) or (QZ04_RS02145 and QZ04_RS05975)
   MetaNetX MNXR80496

7. phosphoglucosamine mutase (PGAMT), EC 5.4.2.10
   D-Glucosamine 1-phosphate <-> D-Glucosamine 6-phosphate  (cytosol)
   Genes: 1286086.3.3692_3.peg
   MetaNetX MNXR4183

8. Stearoyl-glycerol-3-phosphate O-acyltransferase (SGAT)
   Glycerol 3-phosphate + Stearoyl-CoA (n-C18:0CoA) -> 1-octadecanoyl-sn-glycerol 3-phosphate + CoA  (cytosol)
   Genes: (QZ04_RS12720 or plsY [WP_002217581.1]) or (QZ04_RS05975 and QZ04_RS02145)
   MetaNetX MNXR92341

9. Tetradecanoyl-CoA(myristoyl)-glycerol-3-phosphate O-acyltransferase (TDG3PACT)
   Glycerol 3-phosphate + Tetradecanoyl-CoA (n-C14:0CoA) <-> 1-tetradecanoyl-sn-glycerol 3-phosphate + CoA  (cytosol)
   Genes: (plsY [WP_002217581.1] or QZ04_RS12720) or (QZ04_RS05975 and QZ04_RS02145)
   MetaNetX MNXR28660

10. dTDP-4-amino-4,6-dideoxy-D-glucose transaminase (TDPAGTA), EC 2.6.1.59
   dTDP-4-dehydro-6-deoxy-alpha-D-glucose(2-) + L-glutamate -> 2-Oxoglutarate + dTDP-4-amino-4,6-dideoxy-D-galactose  (cytosol)
   Genes: QZ04_RS11790
   MetaNetX MNXR76035

11. dTDP-4-amino-4,6-dideoxy-D-glucose ammonia-lyase(dTDP-3-oxo-4,6-dideoxy-D-glucose-forming) (ADDGAL)
   dTDP-4-amino-4,6-dideoxy-D-galactose <-> dTDP-3-oxo-4,6-dideoxy-D-glucose + Ammonium  (cytosol)
   Genes: QZ04_RS14525 or WP_011193327.1

12. dTDP-4-amino-4,6-dideoxy-D-glucose acetyltransferase (TDPADGAT), EC 2.3.1.210
   Acetyl-CoA + dTDP-4-amino-4,6-dideoxy-D-galactose -> CoA + dTDP-4-acetamido-4,6-dideoxy-D-galactose + H+  (cytosol)
   Genes: QZ04_RS11785
   MetaNetX MNXR94268

13. DTDP-4-Dehydrorhamnose 3, 5-Epimerase (TDPDRE), EC 5.1.3.13
   dTDP-4-dehydro-6-deoxy-alpha-D-glucose(2-) -> dTDP-4-dehydro-6-deoxy-L-mannose(2-)  (cytosol)
   MetaNetX MNXR74752

14. myristoyl-lipoteichoic acid synthesis (n=24), linked, N-acetylglucosamine substituted (TECA5S140), EC 2.7.8.-
   Myristoyllipoteichoic acid (n=24), linked, unsubstituted + 24 UDP-N-acetyl-alpha-D-glucosamine(2-) <-> 24 H+ + Myristoyllipoteichoic acid (n=24), linked, N-acetyl-D-glucosamine + 24 UDP  (cytosol)
   Genes: QZ04_RS11755
   MetaNetX MNXR67455

15. palmitoyl-lipoteichoic acid synthesis (n=24), linked, N-acetylglucosamine substituted (TECA5S160), EC 2.7.8.-
   Palmitoyllipoteichoic acid (n=24), linked, unsubstituted + 24 UDP-N-acetyl-alpha-D-glucosamine(2-) <-> 24 H+ + Palmitoyllipoteichoic acid (n=24), linked, N-acetyl-D-glucosamine + 24 UDP  (cytosol)
   Genes: QZ04_RS11755
   MetaNetX MNXR67454

16. stearoyl-lipoteichoic acid synthesis (n=24), linked, N-acetylglucosamine substituted (TECA5S180), EC 2.7.8.-
   Stearoyllipoteichoic acid (n=24), linked, unsubstituted + 24 UDP-N-acetyl-alpha-D-glucosamine(2-) <-> 24 H+ + Stearoyllipoteichoic acid (n=24), linked, N-acetyl-D-glucosamine + 24 UDP  (cytosol)
   Genes: QZ04_RS11755
   MetaNetX MNXR67456

17. anteisopentadecanoyl-lipoteichoic acid synthesis (n=24), linked, N-acetylglucosamine substituted (TECA5SAI15), EC 2.7.8.-
   Anteisopentadecanoyllipoteichoic acid (n=24), linked, unsubstituted + 24 UDP-N-acetyl-alpha-D-glucosamine(2-) <-> Anteisopentadecanoyllipoteichoic acid (n=24), linked, N-acetyl-D-glucosamine + 24 H+ + 24 UDP  (cytosol)
   Genes: QZ04_RS11755
   MetaNetX MNXR67461

18. anteisoheptadecanoyl-lipoteichoic acid synthesis (n=24), linked, N-acetylglucosamine substituted (TECA5SAI17), EC 2.7.8.-
   Anteisoheptadecanoyllipoteichoic acid (n=24), linked, unsubstituted + 24 UDP-N-acetyl-alpha-D-glucosamine(2-) <-> Anteisoheptadecanoyllipoteichoic acid (n=24), linked, N-acetyl-D-glucosamine + 24 H+ + 24 UDP  (cytosol)
   Genes: QZ04_RS11755
   MetaNetX MNXR67458

19. isotetradecanoyl-lipoteichoic acid synthesis (n=24), linked, N-acetylglucosamine substituted (TECA5SI14), EC 2.7.8.-
   Isotetradecanoyllipoteichoic acid (n=24), linked, unsubstituted + 24 UDP-N-acetyl-alpha-D-glucosamine(2-) <-> 24 H+ + Isotetradecanoyllipoteichoic acid (n=24), linked, N-acetyl-D-glucosamine + 24 UDP  (cytosol)
   Genes: QZ04_RS11755
   MetaNetX MNXR67459

20. isopentadecanoyl-lipoteichoic acid synthesis (n=24), linked, N-acetylglucosamine substituted (TECA5SI15), EC 2.7.8.-
   Isopentadecanoyllipoteichoic acid (n=24), linked, unsubstituted + 24 UDP-N-acetyl-alpha-D-glucosamine(2-) <-> 24 H+ + Isopentadecanoyllipoteichoic acid (n=24), linked, N-acetyl-D-glucosamine + 24 UDP  (cytosol)
   Genes: QZ04_RS11755
   MetaNetX MNXR67460

21. isohexadecanoyl-lipoteichoic acid synthesis (n=24), linked, N-acetylglucosamine substituted (TECA5SI16), EC 2.7.8.-
   Isohexadecanoyllipoteichoic acid (n=24), linked, unsubstituted + 24 UDP-N-acetyl-alpha-D-glucosamine(2-) <-> 24 H+ + Isohexadecanoyllipoteichoic acid (n=24), linked, N-acetyl-D-glucosamine + 24 UDP  (cytosol)
   Genes: QZ04_RS11755
   MetaNetX MNXR67462

22. isoheptadecanoyl-lipoteichoic acid synthesis (n=24), linked, N-acetylglucosamine substituted (TECA5SI17), EC 2.7.8.-
   Isoheptadecanoyllipoteichoic acid (n=24), linked, unsubstituted + 24 UDP-N-acetyl-alpha-D-glucosamine(2-) <-> 24 H+ + Isoheptadecanoyllipoteichoic acid (n=24), linked, N-acetyl-D-glucosamine + 24 UDP  (cytosol)
   Genes: QZ04_RS11755
   MetaNetX MNXR67457

23. UDP-N-acetylenolpyruvoylglucosamine reductase (UAPGR), EC 1.1.1.158
   H+ + NADPH + UDP-N-acetyl-3-O-(1-carboxyvinyl)-D-glucosamine -> NADP+ + UDP-N-acetylmuramate  (cytosol)
   Genes: QZ04_RS16325 or murB [WP_011191549.1]
   MetaNetX MNXR55988

24. UDP-N-acetylmuramoyl-L-alanine synthetase (UAMAS), EC 6.3.2.8
   L-alanine + ATP + UDP-N-acetylmuramate -> ADP + H+ + phosphate + UDP-N-acetylmuramoyl-L-alanine  (cytosol)
   Genes: QZ04_RS02230 or (bioD [WP_002210575.1] or bioD [WP_002216554.1])
   MetaNetX MNXR55986

25. UDP-N-acetylmuramoyl-L-alanyl-D-glutamate synthetase (UAMAGS), EC 6.3.2.9
   ATP + D-Glutamate + UDP-N-acetylmuramoyl-L-alanine -> ADP + H+ + phosphate + UDP-N-acetylmuramoyl-L-alanyl-D-glutamate  (cytosol)
   Genes: QZ04_RS02215
   MetaNetX MNXR5205

26. UDP-N-acetylmuramoyl-L-alanyl-D-glutamate:L-lysine ligase (AMAGLL)
   ATP + L-lysine + UDP-N-acetylmuramoyl-L-alanyl-D-glutamate <-> ADP + H+ + phosphate + UDP-N-acetylmuramoyl-L-alanyl-alpha-D-glutamyl-L-lysine  (cytosol)
   Genes: QZ04_RS16680 or WP_011192965.1

27. UDP-N-acetylmuramoyl-L-alanyl-D-glutamyl-meso-2,6-diaminopimelate synthetase (UAAGDS), EC 6.3.2.13
   meso-2,6-Diaminoheptanedioate + ATP + UDP-N-acetylmuramoyl-L-alanyl-D-glutamate -> ADP + H+ + phosphate + UDP-N-acetylmuramoyl-L-alanyl-D-gamma-glutamyl-meso-2,6-diaminopimelate  (cytosol)
   Genes: QZ04_RS02200
   MetaNetX MNXR5186

28. UDP-N-acetylmuramoyl-L-alanyl-D-glutamyl-meso-2,6-diaminopimeloyl-D-alanyl-D-alanine synthetase (UGMDDS), EC 6.3.2.15
   D-Alanyl-D-alanine + ATP + UDP-N-acetylmuramoyl-L-alanyl-D-gamma-glutamyl-meso-2,6-diaminopimelate -> ADP + H+ + phosphate + UDP-N-acetylmuramoyl-L-alanyl-D-glutamyl-meso-2,6-diaminopimeloyl-D-alanyl-D-alanine  (cytosol)
   MetaNetX MNXR5251

29. phospho-N-acetylmuramoyl-pentapeptide-transferase (meso-2,6-diaminopimelate) (PAPPT3), EC 2.7.8.13
   Undecaprenyl phosphate + UDP-N-acetylmuramoyl-L-alanyl-D-glutamyl-meso-2,6-diaminopimeloyl-D-alanyl-D-alanine -> Undecaprenyl-diphospho-N-acetylmuramoyl-L-alanyl-D-glutamyl-meso-2,6-diaminopimeloyl-D-alanyl-D-alanine + UMP  (cytosol)
   Genes: mraY [WP_002210437.1] or QZ04_RS02210
   MetaNetX MNXR4101

30. UDP-N-acetylglucosamine-N-acetylmuramyl-(pentapeptide)pyrophosphoryl-undecaprenol N-acetylglucosamine transferase (UAGPT3), EC 2.4.1.227
   UDP-N-acetyl-alpha-D-glucosamine(2-) + Undecaprenyl-diphospho-N-acetylmuramoyl-L-alanyl-D-glutamyl-meso-2,6-diaminopimeloyl-D-alanyl-D-alanine -> H+ + Undecaprenyl-diphospho-N-acetylmuramoyl-(N-acetylglucosamine)-L-ala-D-glu-meso-2,6-diaminopimeloyl-D-ala-D-ala + UDP  (cytosol)
   Genes: WP_038824090.1 or QZ04_RS02225
   MetaNetX MNXR55985

31. glutamine synthetase (uaagmda) (GLNSP3), EC 6.3.1.2
   ATP + Ammonium + Undecaprenyl-diphospho-N-acetylmuramoyl-(N-acetylglucosamine)-L-ala-D-glu-meso-2,6-diaminopimeloyl-D-ala-D-ala -> ADP + H+ + phosphate + Undecaprenyl-diphospho-N-acetylmuramoyl-(N-acetylglucosamine)-L-alanyl-D-glutaminyl-meso-2,6-diaminopimeloyl-D-alanyl-D-alanine  (cytosol)
   Genes: QZ04_RS18460
   MetaNetX MNXR83021

32. Peptidoglycan subunit synthesis (PEPGLY)
   Peptidoglycan polymer (n-1 subunits) + H+ + Undecaprenyl-diphospho-N-acetylmuramoyl-(N-acetylglucosamine)-L-ala-D-glu-meso-2,6-diaminopimeloyl-D-ala-D-ala -> Peptidoglycan polymer (n subunits) + CO2 + Undecaprenyl diphosphate  (cytosol)
   Genes: QZ04_RS07375 or QZ04_RS04495 or QZ04_RS06885
   MetaNetX MNXR67415

33. undecaprenyl-diphosphatase (UDCPDP), EC 3.6.1.27
   H2O + Undecaprenyl diphosphate -> H+ + phosphate + Undecaprenyl phosphate  (cytosol)
   Genes: bacA [WP_002212198.1] or QZ04_RS05965 or ybjG [WP_002208768.1]
   MetaNetX MNXR55989

34. UDP-N-acetylglucosamine:undecaprenylphosphate N-acetylglucosamine -1-phosphate transferase (ACGAMT), EC 2.7.8.33
   UDP-N-acetyl-alpha-D-glucosamine(2-) + Undecaprenyl phosphate -> UMP + Undecaprenyl diphospho N-acetyl-glucosamine  (cytosol)
   Genes: QZ04_RS11755
   MetaNetX MNXR81467

35. phospho-N-acetylmuramoyl-pentapeptide-transferase (gamma-glutamate) (PAPPT2), EC 2.7.8.13
   UDP-N-acetylmuramoyl-L-alanyl-gamma-D-glutamyl-L-lysyl-D-alanyl-D-alanine + Undecaprenyl phosphate -> Undecaprenyl-diphospho-N-acetylmuramoyl-L-alanyl-gamma-D-glutamyl-L-lysyl-D-alanyl-D-alanine + UMP  (cytosol)
   Genes: QZ04_RS02210 or mraY [WP_002210437.1]
   MetaNetX MNXR55822

36. UDP-N-acetylglucosamine-N-acetylmuramyl-(pentapeptide)pyrophosphoryl-undecaprenol N-acetylglucosamine transferase (UAGPT2), EC 2.4.1.227
   Undecaprenyl-diphospho-N-acetylmuramoyl-L-alanyl-gamma-D-glutamyl-L-lysyl-D-alanyl-D-alanine + UDP-N-acetyl-alpha-D-glucosamine(2-) -> H+ + Undecaprenyl-diphospho-N-acetylmuramoyl-(N-acetylglucosamine)-L-alanyl-gamma-D-glutamyl-L-lysyl-D-alanyl-D-alanine + UDP  (cytosol)
   Genes: QZ04_RS02225 or WP_038824090.1
   MetaNetX MNXR55984

37. glutamine synthetase (uaaGgla) (GLNSP2), EC 6.3.1.2
   ATP + Ammonium + Undecaprenyl-diphospho-N-acetylmuramoyl-(N-acetylglucosamine)-L-alanyl-gamma-D-glutamyl-L-lysyl-D-alanyl-D-alanine -> ADP + H+ + phosphate + Undecaprenyl-diphospho-N-acetylmuramoyl-(N-acetylglucosamine)-L-alanyl-D-isoglutaminyl-L-lysyl-D-alanyl-D-alanine  (cytosol)
   Genes: QZ04_RS18460
   MetaNetX MNXR83020

38. Undecaprenyl diphosphate synthase (UDCPDPS), EC 2.5.1.31
   Farnesyl diphosphate + 8 Isopentenyl diphosphate -> 8 Diphosphate + Undecaprenyl diphosphate  (cytosol)
   Genes: QZ04_RS11910
   MetaNetX MNXR55990

39. URFGTT, EC 2.1.1.-
   2-Octaprenyl-6-methoxy-1,4-benzoquinone + S-Adenosyl-L-methionine -> 2-Octaprenyl-3-methyl-6-methoxy-1,4-benzoquinone + S-Adenosyl-L-homocysteine + H+  (cytosol)
   Genes: 1286086.3.563_13.peg or 1286086.3.644_13.peg
   MetaNetX MNXR56039

Genes: QZ04_RS11755, QZ04_RS14525, WP_011193327.1, QZ04_RS16680, WP_011192965.1, mraY, QZ04_RS02210, QZ04_RS10305, purB, QZ04_RS12970, QZ04_RS04430, 1286086.3.741_5_4.peg, QZ04_RS18460, QZ04_RS12720, plsY, QZ04_RS02145, QZ04_RS05975, QZ04_RS07375, QZ04_RS04495, QZ04_RS06885, 1286086.3.3692_3.peg, QZ04_RS11785, QZ04_RS11790, QZ04_RS02200, QZ04_RS02225, WP_038824090.1, QZ04_RS02215, QZ04_RS02230, bioD, QZ04_RS16325, murB, bacA, QZ04_RS05965, ybjG, QZ04_RS11910, 1286086.3.563_13.peg, 1286086.3.644_13.peg